Pathway: Propanoate metabolism - Arthrobacter sp. UKPF54-2
KEGG pathway artu00640
Organism: Arthrobacter sp. UKPF54-2 (Prokaryotes > Bacteria > Actinomycetota > Arthrobacter)
Projected from a reference pathway through KEGG orthologs, so not all of it need apply to this organism.
Only part of this genome's gene assignments is listed here.
Class: Metabolism > Carbohydrate metabolism

## Reactions
- Propenoyl-CoA <=> 3-Hydroxypropionyl-CoA. 3-Hydroxypropionyl-CoA <=> Propenoyl-CoA + H2O (R03045, EC 4.2.1.17). Catalysed by enoyl-CoA hydratase: E7Y32_03830.
- 3-Oxopropanoate => Acetyl-CoA. 3-Oxopropanoate + CoA + NAD+ <=> Acetyl-CoA + CO2 + NADH + H+ (R00705, EC 1.2.1.18, 1.2.1.27). Catalysed by malonate-semialdehyde dehydrogenase (acetylating) / methylmalonate-semialdehyde dehydrogenase: E7Y32_00280.
- 3-Oxopropanoate => Acetyl-CoA. 3-Oxopropanoate + CoA + NADP+ <=> Acetyl-CoA + CO2 + NADPH + H+ (R00706, EC 1.2.1.18). Catalysed by malonate-semialdehyde dehydrogenase (acetylating) / methylmalonate-semialdehyde dehydrogenase: E7Y32_00280.
- Oxaloacetate + Propanoyl-CoA <=> 2-Methylcitrate. 2-Methylcitrate + CoA <=> Propanoyl-CoA + Oxaloacetate + H2O (R00931, EC 2.3.3.5). Catalysed by 2-methylcitrate synthase: E7Y32_15430.
- (2S,3R)-3-Hydroxybutane-1,2,3-tricarboxylate <=> Succinate. (2S,3R)-3-Hydroxybutane-1,2,3-tricarboxylate <=> Pyruvate + Succinate (R00409, EC 4.1.3.30). Catalysed by isocitrate/methylisocitrate lyase: aceA (E7Y32_03305); methylisocitrate lyase: prpB (E7Y32_15425).
- Thiamin diphosphate + 2-Oxobutanoate => 2-(alpha-Hydroxypropyl)thiamine diphosphate. 2-Oxobutanoate + Thiamin diphosphate <=> 2-(alpha-Hydroxypropyl)thiamine diphosphate + CO2 (R10996, EC 1.2.4.4). Catalysed by 2-oxoisovalerate dehydrogenase E1 component subunit alpha: pdhA (E7Y32_00030), pdhA (E7Y32_05850), pdhA (E7Y32_08455).
- 2-(alpha-Hydroxypropyl)thiamine diphosphate + Enzyme N6-(lipoyl)lysine <=> Enzyme N6-(S-propyldihydrolipoyl)lysine + Thiamin diphosphate (R10997, EC 1.2.4.4). Catalysed by 2-oxoisovalerate dehydrogenase E1 component subunit alpha: pdhA.
- Enzyme N6-(S-propyldihydrolipoyl)lysine => Enzyme N6-(dihydrolipoyl)lysine + Propanoyl-CoA. Propanoyl-CoA + Enzyme N6-(dihydrolipoyl)lysine <=> CoA + Enzyme N6-(S-propyldihydrolipoyl)lysine (R10998, EC 2.3.1.168). Catalysed by 2-oxoisovalerate dehydrogenase E2 component (dihydrolipoyl transacylase): E7Y32_05860, E7Y32_08465.
- Enzyme N6-(dihydrolipoyl)lysine => Enzyme N6-(lipoyl)lysine. Enzyme N6-(dihydrolipoyl)lysine + NAD+ <=> Enzyme N6-(lipoyl)lysine + NADH + H+ (R07618, EC 1.8.1.4). Catalysed by dihydrolipoyl dehydrogenase: lpdA (E7Y32_15005).
- beta-Alanine <=> 3-Oxopropanoate. beta-Alanine + 2-Oxoglutarate <=> 3-Oxopropanoate + L-Glutamate (R00908, EC 2.6.1.19). Catalysed by 4-aminobutyrate aminotransferase / (S)-3-amino-2-methylpropionate transaminase / 5-aminovalerate transaminase: gabT (E7Y32_08720).
- (S)-Methylmalonate semialdehyde => Propanoyl-CoA. (S)-Methylmalonate semialdehyde + CoA + NAD+ <=> Propanoyl-CoA + CO2 + NADH + H+ (R00935, EC 1.2.1.27). Catalysed by malonate-semialdehyde dehydrogenase (acetylating) / methylmalonate-semialdehyde dehydrogenase: E7Y32_00280.
- Succinate <=> Succinyl-CoA. ATP + Succinate + CoA <=> ADP + Orthophosphate + Succinyl-CoA (R00405, EC 6.2.1.5). Catalysed by succinyl-CoA synthetase alpha subunit: sucD (E7Y32_02080); succinyl-CoA synthetase beta subunit: sucC (E7Y32_02085).

## Modules complete in this genome
- Methylcitrate cycle (M00982)
